BIN_10_SEED_model (joshamilton/Hamilton_acI_2017): Exchange and demand reactions
Organism: an organism or community that the file does not name
42 reactions.

Boundary reactions, extracellular_0, both ways: met-L-ala-L; L-Valine; Ala-Leu; Mg; Gly-Cys; Phosphate; Gly-Tyr; Sulfate; Glycerol-3-phosphate; K+; Cys-Gly; ala-L-glu-L; gly-asp-L; H2S2O3; Ala-His; Gly-Leu; ala-L-asp-L; Maltohexaose; Ala-Gln; L-Isoleucine; NH3; L-Leucine; HYXN; Fe2+; Cl-; gly-glu-L; Gly-Gln; gly-asn-L; Amylotriose; L-alanylglycine; Gly-Met; Co2+; Maltose; Gly-Phe; Urea; ala-L-Thr-L; gly-pro-L; fe3; H2O; CO2; O2.
Boundary reactions, cytosol_0, both ways: Biomass.